One subsystem of 821.0 (lanl/friendlyNets), a genome-scale metabolic model of Phocaeicola vulgatus: 4 reactions and 8 genes.
The model file names no subsystems; reactions are grouped by the subsystem or pathway that their identifiers have in BiGG, VMH, KEGG or MetaCyc, so a group may be only a fragment of its pathway.

1. S-(hydroxymethyl)glutathione synthase, EC 4.4.1.22
   Formaldehyde + GSH <=> S-(Hydroxymethyl)glutathione  (cytosol)

2. ATP:D-fructose-6-phosphate 1-phosphotransferase, EC 2.7.1.11
   D-fructose-6-phosphate + ATP => D-fructose-1,6-bisphosphate + ADP + H+  (cytosol)
   Genes: QQY36765.1 or QQY38171.1 or QQY38205.1 or QQY38858.1

3. D-Fructose-1,6-bisphosphate 1-phosphohydrolase, EC 3.1.3.11
   H2O + D-fructose-1,6-bisphosphate => Phosphate + D-fructose-6-phosphate  (cytosol)
   Genes: QQY37316.1

4. D-fructose-1,6-bisphosphate D-glyceraldehyde-3-phosphate-lyase (glycerone-phosphate-forming), EC 4.1.2.13
   D-fructose-1,6-bisphosphate <=> Glycerone-phosphate + Glyceraldehyde3-phosphate  (cytosol)
   Genes: QQY38242.1 or QQY36761.1 or QQY38448.1

Genes: QQY36765.1, QQY38171.1, QQY38205.1, QQY38858.1, QQY37316.1, QQY38242.1, QQY36761.1, QQY38448.1

Subsystem: Methane metabolism